One subsystem of Path2Models BMID000000141218, a genome-scale metabolic model of Burkholderia cenocepacia (strain AU 1054): 29 reactions and 55 genes.
The model assigns no subsystems; reactions are grouped by the KEGG pathway of their KEGG reaction, so a group may be only a fragment of its pathway. Arrows are two-way because the pipeline did not curate directions.

1. D-fructose-1,6-bisphosphate D-glyceraldehyde-3-phosphate-lyase (glycerone-phosphate-forming), EC 4.1.2.13
   D-fructofuranose 1,6-bisphosphate(4-) <-> D-glyceraldehyde 3-phosphate + glycerone phosphate  (intracellular)
   Genes: Bcen_2015 or MetaCyc_GHKX_3284_MONOMER or MetaCyc_GHKX_2059_MONOMER

2. 2-dehydro-3-deoxy-D-gluconate-6-phosphate D-glyceraldehyde-3-phosphate-lyase, EC 4.1.2.-, 4.1.2.14
   pyruvate + D-glyceraldehyde 3-phosphate <-> 2-dehydro-3-deoxy-6-phosphonato-D-gluconate(3-)  (intracellular)
   Genes: Bcen_0178 or MetaCyc_GHKX_183_MONOMER

3. ATP:2-dehydro-3-deoxy-D-gluconate 6-phosphotransferase, EC 2.7.1.45
   H(+) + 2-dehydro-3-deoxy-6-phosphonato-D-gluconate(3-) + ADP <-> ATP + 2-dehydro-3-deoxy-D-gluconate  (intracellular)
   Genes: Bcen_6346

4. 6-Phospho-D-gluconate hydro-lyase(2-dehydro-3-deoxy-6-phospho-D-gluconate-forming), EC 4.2.1.12
   H2O + 2-dehydro-3-deoxy-6-phosphonato-D-gluconate(3-) <-> 6-phosphonatooxy-D-gluconate  (intracellular)
   Genes: Bcen_0177 or MetaCyc_GHKX_182_MONOMER

5. 6-phospho-D-gluconate:NADP+ 2-oxidoreductase (decarboxylating), EC 1.1.1.-, 1.1.1.44
   CO(2) + D-ribulose 5-phosphate(2-) + NADPH <-> 6-phosphonatooxy-D-gluconate + NADP(+)  (intracellular)
   Genes: Bcen_4459 or MetaCyc_GHKX_4533_MONOMER or MetaCyc_GHKX_3787_MONOMER or MetaCyc_GHKX_2864_MONOMER

6. 6-Phospho-D-glucono-1,5-lactone lactonohydrolase, EC 3.1.1.31
   H2O + 6-O-phosphono-D-glucono-1,5-lactone <-> H(+) + 6-phosphonatooxy-D-gluconate  (intracellular)
   Genes: Bcen_0487 or Bcen_5660 or Bcen_5895 or MetaCyc_GHKX_495_MONOMER

7. ATP:D-Gluconate 6-phosphotransferase, EC 2.7.1.12
   H(+) + 6-phosphonatooxy-D-gluconate + ADP <-> ATP + D-gluconate  (intracellular)
   Genes: Bcen_0180 or MetaCyc_GHKX_185_MONOMER

8. D-Glucono-1,5-lactone lactonohydrolase, EC 3.1.1.17
   H2O + D-glucono-1,5-lactone <-> H(+) + D-gluconate  (intracellular)
   Genes: Bcen_5466

9. D-Gluconate:(acceptor) 2-oxidoreductase, EC 1.1.99.3
   H(+) + D-gluconate + FAD <-> H(+) + FADH2 + 2-dehydro-D-gluconate  (intracellular)
   Genes: Bcen_4142 or Bcen_4143 or Bcen_6348

10. D-gluconate:NADP+ 2-oxidoreductase, EC 1.1.1.215
   H(+) + 2-dehydro-D-gluconate + NADPH <-> D-gluconate + NADP(+)  (intracellular)
   Genes: Bcen_6348 or Bcen_4142 or Bcen_4143 or MetaCyc_GHKX_6446_MONOMER

11. D-glucose-6-phosphate:NADP+ 1-oxidoreductase, EC 1.1.1.49
   H(+) + 6-O-phosphono-D-glucono-1,5-lactone + NADPH <-> NADP(+) + beta-D-glucose 6-phosphate(2-)  (intracellular)
   Genes: Bcen_0488 or Bcen_5455 or MetaCyc_GHKX_5532_MONOMER or MetaCyc_GHKX_496_MONOMER

12. alpha-D-Glucose 6-phosphate ketol-isomerase, EC 5.1.3.15, 5.3.1.9
   alpha-D-glucose 6-phosphate(2-) <-> beta-D-glucose 6-phosphate(2-)  (intracellular)
   Genes: Bcen_6162

13. beta-D-Glucose:NADP+ 1-oxoreductase, EC 1.1.1.119, 1.1.1.47
   H(+) + D-glucono-1,5-lactone + NADPH <-> beta-D-glucose + NADP(+)  (intracellular)
   Genes: MetaCyc_GHKX_1704_MONOMER

14. 2-deoxy-D-ribose-5-phosphate acetaldehyde-lyase (D-glyceraldehyde-3-phosphate-forming), EC 4.1.2.4
   D-glyceraldehyde 3-phosphate + acetaldehyde <-> 2-deoxy-D-ribofuranose 5-phosphate(2-)  (intracellular)
   Genes: Bcen_1543 or MetaCyc_GHKX_1578_MONOMER

15. R02750, EC 2.7.1.15
   H(+) + 2-deoxy-D-ribofuranose 5-phosphate(2-) + ADP <-> ATP + Deoxyribose  (intracellular)
   Genes: Bcen_1130 or Bcen_1539 or Bcen_5761

16. 2-deoxy-D-ribose 1-phosphate 1,5-phosphomutase, EC 5.4.2.7
   2-deoxy-alpha-D-ribose 1-phosphate(2-) <-> 2-deoxy-D-ribofuranose 5-phosphate(2-)  (intracellular)

17. Sedoheptulose-7-phosphate:D-glyceraldehyde-3-phosphate glycolaldehyde transferase, EC 2.2.1.1
   sedoheptulose 7-phosphate(2-) + D-glyceraldehyde 3-phosphate <-> D-xylulose 5-phosphate(2-) + D-ribose 5-phosphate  (intracellular)
   Genes: Bcen_0155 or Bcen_5284 or Bcen_6387 or Bcen_6422 or Bcen_6423 or MetaCyc_GHKX_5361_MONOMER or MetaCyc_GHKX_6485_MONOMER or MetaCyc_GHKX_160_MONOMER

18. ATP:D-ribose-5-phosphate diphosphotransferase, EC 2.7.6.1
   H(+) + AMP + 5-phosphoribosyl diphosphate <-> ATP + D-ribose 5-phosphate  (intracellular)
   Genes: Bcen_2188 or MetaCyc_GHKX_2235_MONOMER

19. ATP:D-ribose 5-phosphotransferase, EC 2.7.1.15
   H(+) + ADP + D-ribose 5-phosphate <-> ATP + beta-D-ribose  (intracellular)
   Genes: Bcen_1130 or Bcen_1539 or Bcen_5761

20. D-ribose-5-phosphate aldose-ketose-isomerase, EC 5.3.1.20, 5.3.1.6
   D-ribulose 5-phosphate(2-) <-> D-ribose 5-phosphate  (intracellular)
   Genes: Bcen_1069 or MetaCyc_GHKX_1099_MONOMER

21. D-Ribose 1,5-phosphomutase, EC 5.4.2.2, 5.4.2.7
   alpha-D-ribose 1-phosphate(2-) <-> D-ribose 5-phosphate  (intracellular)
   Genes: Bcen_0414

22. D-Ribulose-5-phosphate 3-epimerase, EC 5.1.3.1
   D-xylulose 5-phosphate(2-) <-> D-ribulose 5-phosphate(2-)  (intracellular)
   Genes: Bcen_2569 or MetaCyc_GHKX_2623_MONOMER

23. D-Fructose 6-phosphate:D-glyceraldehyde-3-phosphate glycolaldehyde transferase, EC 2.2.1.1
   D-xylulose 5-phosphate(2-) + D-erythrose 4-phosphate(2-) <-> D-glyceraldehyde 3-phosphate + beta-D-fructofuranose 6-phosphate(2-)  (intracellular)
   Genes: Bcen_0155 or Bcen_5284 or Bcen_6387 or Bcen_6422 or Bcen_6423 or MetaCyc_GHKX_5361_MONOMER or MetaCyc_GHKX_6485_MONOMER or MetaCyc_GHKX_160_MONOMER

24. sedoheptulose-7-phosphate:D-glyceraldehyde-3-phosphate glyceronetransferase, EC 2.2.1.2
   D-erythrose 4-phosphate(2-) + beta-D-fructofuranose 6-phosphate(2-) <-> sedoheptulose 7-phosphate(2-) + D-glyceraldehyde 3-phosphate  (intracellular)
   Genes: Bcen_1723 or MetaCyc_GHKX_1764_MONOMER

25. D-Fructose-1,6-bisphosphate 1-phosphohydrolase, EC 3.1.3.11
   H2O + D-fructofuranose 1,6-bisphosphate(4-) <-> beta-D-fructofuranose 6-phosphate(2-) + phosphate  (intracellular)
   Genes: Bcen_0535 or MetaCyc_GHKX_549_MONOMER

26. alpha-D-Glucose 6-phosphate ketol-isomerase, EC 5.3.1.9
   beta-D-fructofuranose 6-phosphate(2-) <-> alpha-D-glucose 6-phosphate(2-)  (intracellular)
   Genes: Bcen_6162 or MetaCyc_GHKX_6259_MONOMER

27. ATP:D-fructose-6-phosphate 1-phosphotransferase, EC 2.7.1.11
   H(+) + D-fructofuranose 1,6-bisphosphate(4-) + ADP <-> ATP + beta-D-fructofuranose 6-phosphate(2-)  (intracellular)
   Genes: Bcen_0535

28. ADP:D-fructose-6-phosphate 1-phosphotransferase, EC 2.7.1.146
   H(+) + AMP + D-fructofuranose 1,6-bisphosphate(4-) <-> ADP + beta-D-fructofuranose 6-phosphate(2-)  (intracellular)
   Genes: Bcen_0535

29. ATP:(R)-glycerate 2-phosphotransferase, EC 2.7.1.165, 2.7.1.31
   H(+) + 2-phospho-D-glycerate + ADP <-> D-glycerate + ATP  (intracellular)
   Genes: MetaCyc_GHKX_6249_MONOMER

Genes: Bcen_2015, MetaCyc_GHKX_3284_MONOMER, MetaCyc_GHKX_2059_MONOMER, Bcen_0535, MetaCyc_GHKX_549_MONOMER, Bcen_6162, MetaCyc_GHKX_6259_MONOMER, Bcen_0178, MetaCyc_GHKX_183_MONOMER, Bcen_1130, Bcen_1539, Bcen_5761, Bcen_1543, MetaCyc_GHKX_1578_MONOMER, Bcen_2188, MetaCyc_GHKX_2235_MONOMER, Bcen_0155, Bcen_5284, Bcen_6387, Bcen_6422, Bcen_6423, MetaCyc_GHKX_5361_MONOMER, MetaCyc_GHKX_6485_MONOMER, MetaCyc_GHKX_160_MONOMER, Bcen_1069, MetaCyc_GHKX_1099_MONOMER, Bcen_2569, MetaCyc_GHKX_2623_MONOMER, Bcen_4459, MetaCyc_GHKX_4533_MONOMER, MetaCyc_GHKX_3787_MONOMER, MetaCyc_GHKX_2864_MONOMER, Bcen_0487, Bcen_5660, Bcen_5895, MetaCyc_GHKX_495_MONOMER, Bcen_0488, Bcen_5455, MetaCyc_GHKX_5532_MONOMER, MetaCyc_GHKX_496_MONOMER, Bcen_6346, Bcen_0177, MetaCyc_GHKX_182_MONOMER, Bcen_0180, MetaCyc_GHKX_185_MONOMER, Bcen_5466, Bcen_4142, Bcen_4143, Bcen_6348, Bcen_1723, MetaCyc_GHKX_1764_MONOMER, Bcen_0414, MetaCyc_GHKX_6446_MONOMER, MetaCyc_GHKX_6249_MONOMER, MetaCyc_GHKX_1704_MONOMER

Subsystem: Pentose phosphate pathway